N-Glycan biosynthesis in Zygosaccharomyces rouxii (strain ATCC 2623 / CBS 732 / NBRC 1130 / NCYC 568 / NRRL Y-229)
Subsystem of Path2Models BMID000000140682, a genome-scale metabolic model of Zygosaccharomyces rouxii (strain ATCC 2623 / CBS 732 / NBRC 1130 / NCYC 568 / NRRL Y-229). It holds 25 reactions and 29 genes.
The model assigns no subsystems; reactions are grouped by the KEGG pathway of their KEGG reaction, so a group may be only a fragment of its pathway. Arrows are two-way because the pipeline did not curate directions.

1. Dolichyl-diphosphate phosphohydrolase, EC 3.6.1.43
   H2O + Dolichyl diphosphate <-> 2 H(+) + Dolichyl phosphate + phosphate  (intracellular)
   Genes: ZYRO0A12650g
   KEGG R01004

2. GDPmannose:dolichyl-phosphate O-beta-D-mannosyltransferase, EC 2.4.1.83
   H(+) + GDP-alpha-D-mannose + Dolichyl phosphate <-> Dolichyl phosphate D-mannose + GDP(2-)  (intracellular)
   Genes: ZYRO0C10978g or ZYRO0D00968g
   KEGG R01009

3. MNXR36298_i, EC 2.4.1.260
   Dolichyl phosphate + MNXM9273 <-> Dolichyl phosphate D-mannose + MNXM9265  (intracellular)
   Genes: ZYRO0D08250g
   KEGG R06260

4. R06259_c, EC 2.4.1.259
   Dolichyl phosphate + MNXM9265 <-> Dolichyl phosphate D-mannose + MNXM9262  (intracellular)
   Genes: ZYRO0F15180g
   KEGG R06259

5. R06258_c, EC 2.4.1.258
   Dolichyl phosphate + MNXM9262 <-> Dolichyl phosphate D-mannose + (alpha-D-Mannosyl)4-beta-D-mannosyl-diacetylchitobiosyldiphosphodolichol  (intracellular)
   Genes: ZYRO0B03696g
   KEGG R06258

6. R06261_c, EC 2.4.1.261
   Dolichyl phosphate D-mannose + MNXM9273 <-> (alpha-D-Mannosyl)8-beta-D-mannosyl-diacetylchitobiosyldiphosphodolichol + Dolichyl phosphate  (intracellular)
   Genes: ZYRO0F15180g
   KEGG R06261

7. R06262_c, EC 2.4.1.267
   Dolichyl phosphate + MNXM9336 <-> (alpha-D-Mannosyl)8-beta-D-mannosyl-diacetylchitobiosyldiphosphodolichol + Dolichyl beta-D-glucosyl phosphate  (intracellular)
   Genes: ZYRO0C07744g
   KEGG R06262

8. UDPglucose:dolichyl-phosphate beta-D-glucosyltransferase, EC 2.4.1.117
   UDP + Dolichyl beta-D-glucosyl phosphate <-> UDP-D-glucose(2-) + Dolichyl phosphate  (intracellular)
   Genes: ZYRO0E07678g
   KEGG R01005

9. UDP-N-acetyl-D-glucosamine:dolichyl-phosphate N-acetyl-D-glucosamine phosphotransferase, EC 2.7.8.15
   UDP-N-acetyl-alpha-D-glucosamine(2-) + Dolichyl phosphate <-> UMP(2-) + N-Acetyl-D-glucosaminyldiphosphodolichol  (intracellular)
   Genes: ZYRO0G21714g
   KEGG R01007, R05969

10. UDP-N-acetyl-D-glucosamine:N-acetyl-D-glucosaminyl diphosphodolichol N-acetyl-D-glucosaminyltransferase, EC 2.4.1.141
   H(+) + UDP + N,N'-Diacetylchitobiosyldiphosphodolichol <-> UDP-N-acetyl-alpha-D-glucosamine(2-) + N-Acetyl-D-glucosaminyldiphosphodolichol  (intracellular)
   Genes: ZYRO0G12430g or ZYRO0G22352g
   KEGG R04494, R05970

11. CTP:dolichol O-phosphotransferase, EC 2.7.1.108
   2 H(+) + CDP + Dolichyl phosphate <-> CTP(3-) + Dolichol  (intracellular)
   Genes: ZYRO0E06006g
   KEGG R01018

12. dolichyl-phosphate phosphohydrolase, EC 3.1.3.51
   H2O + Dolichyl phosphate <-> phosphate + Dolichol  (intracellular)
   Genes: ZYRO0E06006g
   KEGG R01003

13. R06264_c, EC 2.4.1.-, 2.4.1.256
   Dolichyl phosphate + MNXM9308 <-> Dolichyl beta-D-glucosyl phosphate + MNXM9258  (intracellular)
   Genes: ZYRO0B15202g
   KEGG R06264

14. R06263_c, EC 2.4.1.265
   Dolichyl phosphate + MNXM9258 <-> Dolichyl beta-D-glucosyl phosphate + MNXM9336  (intracellular)
   Genes: ZYRO0A11506g
   KEGG R06263

15. Dolichyl-beta-D-glucosyl-phosphate dolichylphosphohydrolase, EC 3.1.4.48
   H2O + Dolichyl beta-D-glucosyl phosphate <-> H(+) + D-glucopyranose + Dolichyl phosphate  (intracellular)
   Genes: ZYRO0E07678g
   KEGG R01006

16. MNXR16404_i, EC 3.2.1.84
   H2O + MNXM9298 <-> D-glucopyranose + MNXM9295  (intracellular)
   Genes: ZYRO0E01782g
   KEGG R05980

17. MNXR16405_i, EC 3.2.1.84
   H2O + MNXM9295 <-> D-glucopyranose + MNXM6479  (intracellular)
   Genes: ZYRO0E01782g
   KEGG R05981

18. R05982_c, EC 3.2.1.113
   4 H2O + MNXM6479 <-> 4 D-mannopyranose + MNXM9328  (intracellular)
   Genes: ZYRO0B08360g or ZYRO0F03168g
   KEGG R05982

19. MNXR16403_i, EC 3.2.1.106
   H2O + MNXM9288 <-> D-glucopyranose + MNXM9298  (intracellular)
   Genes: ZYRO0G09702g
   KEGG R05979

20. glycosyl transferase family 1 protein, EC 2.4.1.131
   GDP-alpha-D-mannose + MNXM9326 <-> GDP(2-) + (alpha-D-Mannosyl)4-beta-D-mannosyl-diacetylchitobiosyldiphosphodolichol  (intracellular)
   Genes: ZYRO0D02530g
   KEGG R06128

21. GDPmannose:glycolipid 1,3-alpha-D-mannosyltransferase, EC 2.4.1.132
   GDP(2-) + alpha-D-Mannosyl-beta-D-mannosyl-diacetylchitobiosyldiphosphodolichol <-> beta-D-Mannosyldiacetylchitobiosyldiphosphodolichol + GDP-alpha-D-mannose  (intracellular)
   Genes: ZYRO0C13354g
   KEGG R05002, R05973

22. GDPmannose:chitobiosyldiphosphodolichol beta-D-mannosyltransferase, EC 2.4.1.142
   GDP(2-) + beta-D-Mannosyldiacetylchitobiosyldiphosphodolichol <-> N,N'-Diacetylchitobiosyldiphosphodolichol + GDP-alpha-D-mannose  (intracellular)
   Genes: ZYRO0C16368g
   KEGG R04502, R05972

23. GDP-mannose:glycolipid 1,2-alpha-D-mannosyltransferase, EC 2.4.1.131
   GDP-alpha-D-mannose + MNXM9296 <-> GDP(2-) + MNXM9326  (intracellular)
   Genes: ZYRO0D02530g
   KEGG R06127

24. GDP-D-mannose:D-Man-alpha-(1->3)-D-Man-beta-(1->4)-D-GlcNAc-beta-(1->4)-D-GlcNAc-diphosphodolichol alpha-6-mannosyltransferase, EC 2.4.1.257
   GDP(2-) + MNXM9296 <-> alpha-D-Mannosyl-beta-D-mannosyl-diacetylchitobiosyldiphosphodolichol + GDP-alpha-D-mannose  (intracellular)
   Genes: ZYRO0C13354g
   KEGG R06238

25. R05976_c, EC 2.4.99.18
   Dolichyl diphosphate + MNXM9288 <-> Protein asparagine + MNXM9308  (intracellular)
   Genes: ZYRO0G09878g or ZYRO0A08074g or ZYRO0B09460g or ZYRO0B10186g or ZYRO0C15356g or ZYRO0D09350g or ZYRO0D13112g or ZYRO0E08998g
   KEGG R05976